Organism: Homo sapiens
Category: Metabolic

## Description
A triglyceride (TG, triacylglycerol, TAG, or triacylglyceride) is an ester derived from glycerol and three fatty acids. Triglycerides are the main constituents of body fat in humans and other animals, as well as vegetable fat. They are also present in the blood to enable the bidirectional transference of adipose fat and blood glucose from the liver, and are a major component of human skin oils. (Wikipedia) De novo biosynthesis of triglycerides is also known as the phosphatidic acid pathway, and it is mainly associated with the liver and adipose tissue. All membrane-localized enzymes are coloured dark green in the image. First, dihydroxyacetone phosphate (or glycerone phosphate) from glycolysis is used by the cytosolic enzyme glycerol-3-phosphate dehydrogenase [NAD(+)] to synthesize sn-glycerol 3-phosphate. Second, the mitochondrial outer membrane enzyme glycerol-3-phosphate acyltransferase esterifies an acyl-group to the sn-1 position of sn-glycerol 3-phosphate to form 1-acyl-sn-glycerol 3-phosphate (lysophosphatidic acid or LPA). The next three steps are localized to the endoplasmic reticulum membrane. The enzyme 1-acyl-sn-glycerol-3-phosphate acyltransferase converts LPA into phosphatidic acid (1,2-diacyl-sn-glycerol 3-phosphate) by esterifying an acyl-group to the sn-2 position of the glycerol backbone. Next, magnesium-dependent phosphatidate phosphatase catalyzes the conversion of phosphatidic acid into diacylglycerol. Last, the enzyme diacylglycerol O-acyltransferase synthesizes triacylglycerol from diacylglycerol and a fatty acyl-CoA.

## Reactions
1. NADH + Dihydroxyacetone phosphate + Hydrogen Ion => NAD + Glycerol 3-phosphate; enzyme: Glycerol-3-phosphate dehydrogenase [NAD(+)], cytoplasmic (GPD1)
2. Octanoyl-CoA + Glycerol 3-phosphate => Coenzyme A + LPA(8:0/0:0); enzyme: Glycerol-3-phosphate acyltransferase 1, mitochondrial (GPAM)
3. LPA(8:0/0:0) + Anteisoheneicosanoyl-CoA => Coenzyme A + PA(8:0/a-21:0); enzyme: 1-acyl-sn-glycerol-3-phosphate acyltransferase alpha (AGPAT1)
4. Water + PA(8:0/a-21:0) => DG(8:0/a-21:0/0:0) + Phosphate; enzyme: Phosphatidate phosphatase LPIN1 (LPIN1)
5. DG(8:0/a-21:0/0:0) + Palmityl-CoA => Coenzyme A + TG(8:0/a-21:0/16:0); enzyme: Diacylglycerol O-acyltransferase 1 (DGAT1)

## Linked pathways
Glycolysis via Dihydroxyacetone phosphate

## Proteins
Glycerol-3-phosphate acyltransferase 1, mitochondrial (GPAM, Q9HCL2); Glycerol-3-phosphate dehydrogenase [NAD(+)], cytoplasmic (GPD1, P21695); 1-acyl-sn-glycerol-3-phosphate acyltransferase alpha (AGPAT1, Q99943); Diacylglycerol O-acyltransferase 1 (DGAT1, O75907); Phosphatidate phosphatase LPIN1 (LPIN1, Q14693)

## Metabolites
Anteisoheneicosanoyl-CoA; Coenzyme A; DG(8:0/a-21:0/0:0); Dihydroxyacetone phosphate; Glycerol 3-phosphate; Hydrogen Ion; LPA(8:0/0:0); NAD; NADH; Octanoyl-CoA; PA(8:0/a-21:0); Palmityl-CoA; Phosphate; TG(8:0/a-21:0/16:0); Water

## References
PMID 18238778, PMID 21873652, PMID 16214399, PMID 8944226, PMID 24549054, PMID 7772607, PMID 14702039, PMID 17974005

Pathway: De Novo Triacylglycerol Biosynthesis TG(8:0/a-21:0/16:0) (SMP0037464, PW038367)